# Biosynthesis of cofactors - Brachyspira pilosicoli P43/6/78
KEGG pathway bpip01240
Organism: Brachyspira pilosicoli P43/6/78 (Prokaryotes > Bacteria > Spirochaetota > Brachyspira)
Projected from a reference pathway through KEGG orthologs, so not all of it need apply to this organism.
Only part of this genome's gene assignments is listed here.
Class: Pathway map

[Coenzyme A biosynthesis, pantothenate => CoA (module M00120, complete in this genome)]
1. Pantothenate => D-4'-Phosphopantothenate. ATP + Pantothenate <=> ADP + D-4'-Phosphopantothenate (R03018, EC 2.7.1.33). Catalysed by type III pantothenate kinase: BPP43_11090.
2. D-4'-Phosphopantothenate => (R)-4'-Phosphopantothenoyl-L-cysteine. CTP + D-4'-Phosphopantothenate + L-Cysteine <=> CMP + Diphosphate + (R)-4'-Phosphopantothenoyl-L-cysteine (R04231, EC 6.3.2.5). Catalysed by phosphopantothenoylcysteine decarboxylase / phosphopantothenate---cysteine ligase: BPP43_06650.
3. (R)-4'-Phosphopantothenoyl-L-cysteine => Pantetheine 4'-phosphate. (R)-4'-Phosphopantothenoyl-L-cysteine <=> Pantetheine 4'-phosphate + CO2 (R03269, EC 4.1.1.36). Catalysed by phosphopantothenoylcysteine decarboxylase / phosphopantothenate---cysteine ligase: BPP43_06650.
4. Pantetheine 4'-phosphate => Dephospho-CoA. ATP + Pantetheine 4'-phosphate <=> Diphosphate + Dephospho-CoA (R03035, EC 2.7.7.3). Catalysed by pantetheine-phosphate adenylyltransferase: BPP43_06580.
5. Dephospho-CoA => CoA. ATP + Dephospho-CoA <=> ADP + CoA (R00130, EC 2.7.1.24). Catalysed by dephospho-CoA kinase: BPP43_00275.

[C1-unit interconversion, prokaryotes (module M00140, complete in this genome)]
1. Tetrahydrofolate => 5,10-Methylenetetrahydrofolate. 5,10-Methylenetetrahydrofolate + Glycine + H2O <=> Tetrahydrofolate + L-Serine (R00945, EC 2.1.2.1). Catalysed by glycine hydroxymethyltransferase: BPP43_07655.
2. 5,10-Methylenetetrahydrofolate <=> 5,10-Methenyltetrahydrofolate. 5,10-Methylenetetrahydrofolate + NADP+ <=> 5,10-Methenyltetrahydrofolate + NADPH (R01220, EC 1.5.1.5). Catalysed by methylenetetrahydrofolate dehydrogenase (NADP+) / methenyltetrahydrofolate cyclohydrolase: BPP43_08910.
3. 5,10-Methenyltetrahydrofolate <=> 10-Formyltetrahydrofolate. 5,10-Methenyltetrahydrofolate + H2O <=> 10-Formyltetrahydrofolate + H+ (R01655, EC 3.5.4.9). Catalysed by methylenetetrahydrofolate dehydrogenase (NADP+) / methenyltetrahydrofolate cyclohydrolase: BPP43_08910.
4. 10-Formyltetrahydrofolate => Tetrahydrofolate. Tetrahydrofolate + Formate + ATP <=> ADP + Orthophosphate + 10-Formyltetrahydrofolate (R00943, EC 6.3.4.3). Catalysed by formate--tetrahydrofolate ligase: BPP43_06745.

[Pimeloyl-ACP biosynthesis, BioC-BioH pathway, malonyl-ACP => pimeloyl-ACP (module M00572, partly present)]
1. Malonyl-[acyl-carrier protein] => Malonyl-[acp] methyl ester. Reaction R09543.
2. Malonyl-[acp] methyl ester => 3-Ketoglutaryl-[acp] methyl ester. Malonyl-[acp] methyl ester + Malonyl-[acyl-carrier protein] <=> 3-Ketoglutaryl-[acp] methyl ester + CO2 + Acyl-carrier protein (R10115, EC 2.3.1.179). Catalysed by 3-oxoacyl-[acyl-carrier-protein] synthase II: BPP43_00350.
3. 3-Ketoglutaryl-[acp] methyl ester => 3-Hydroxyglutaryl-[acp] methyl ester. 3-Ketoglutaryl-[acp] methyl ester + NADPH + H+ <=> 3-Hydroxyglutaryl-[acp] methyl ester + NADP+ (R10116, EC 1.1.1.100). Catalysed by 3-oxoacyl-[acyl-carrier protein] reductase: BPP43_00340, fabG (BPP43_11970).
4. 3-Hydroxyglutaryl-[acp] methyl ester => Enoylglutaryl-[acp] methyl ester. 3-Hydroxyglutaryl-[acp] methyl ester <=> Enoylglutaryl-[acp] methyl ester + H2O (R10117, EC 4.2.1.59). Catalysed by 3-hydroxyacyl-[acyl-carrier-protein] dehydratase: BPP43_11270.
5. Enoylglutaryl-[acp] methyl ester => Glutaryl-[acp] methyl ester. Reaction R10118.
6. Glutaryl-[acp] methyl ester => 3-Ketopimeloyl-[acp] methyl ester. Glutaryl-[acp] methyl ester + Malonyl-[acyl-carrier protein] <=> 3-Ketopimeloyl-[acp] methyl ester + CO2 + Acyl-carrier protein (R10119, EC 2.3.1.179). Catalysed by 3-oxoacyl-[acyl-carrier-protein] synthase II: BPP43_00350.
7. 3-Ketopimeloyl-[acp] methyl ester => 3-Hydroxypimeloyl-[acp] methyl ester. 3-Ketopimeloyl-[acp] methyl ester + NADPH + H+ <=> 3-Hydroxypimeloyl-[acp] methyl ester + NADP+ (R10120, EC 1.1.1.100). Catalysed by 3-oxoacyl-[acyl-carrier protein] reductase: BPP43_00340, fabG.
8. 3-Hydroxypimeloyl-[acp] methyl ester => Enoylpimeloyl-[acp] methyl ester. 3-Hydroxypimeloyl-[acp] methyl ester <=> Enoylpimeloyl-[acp] methyl ester + H2O (R10121, EC 4.2.1.59). Catalysed by 3-hydroxyacyl-[acyl-carrier-protein] dehydratase: BPP43_11270.
9. Enoylpimeloyl-[acp] methyl ester => Pimeloyl-[acyl-carrier protein] methyl ester. Reaction R10122.
10. Pimeloyl-[acyl-carrier protein] methyl ester => Pimeloyl-[acyl-carrier protein]. Reaction R09725.

[Molybdenum cofactor biosynthesis, GTP => molybdenum cofactor (module M00880, partly present)]
1. GTP => (8S)-3',8-Cyclo-7,8-dihydroguanosine 5'-triphosphate. GTP + S-Adenosyl-L-methionine + Reduced acceptor <=> (8S)-3',8-Cyclo-7,8-dihydroguanosine 5'-triphosphate + 5'-Deoxyadenosine + L-Methionine + Acceptor (R09394, EC 4.1.99.22). Catalysed by GTP 3',8-cyclase: BPP43_02305.
2. (8S)-3',8-Cyclo-7,8-dihydroguanosine 5'-triphosphate => Precursor Z. (8S)-3',8-Cyclo-7,8-dihydroguanosine 5'-triphosphate + H2O <=> Precursor Z + Diphosphate (R11372, EC 4.6.1.17). Catalysed by cyclic pyranopterin monophosphate synthase: BPP43_02310.
3. Precursor Z => Molybdopterin. Reaction R09395.
4. Molybdopterin => Adenylated molybdopterin. ATP + Molybdopterin <=> Diphosphate + Adenylated molybdopterin (R09726, EC 2.7.7.75). Catalysed by molybdopterin adenylyltransferase: BPP43_02280.
5. Adenylated molybdopterin => Molybdoenzyme molybdenum cofactor. Adenylated molybdopterin + Molybdate <=> Molybdoenzyme molybdenum cofactor + AMP + H2O (R09735, EC 2.10.1.1). Catalysed by molybdopterin molybdotransferase: BPP43_02300.

[Adenine ribonucleotide biosynthesis, IMP => ADP,ATP (module M00049, partly present)]
1. IMP => N6-(1,2-Dicarboxyethyl)-AMP. GTP + IMP + L-Aspartate <=> GDP + Orthophosphate + N6-(1,2-Dicarboxyethyl)-AMP (R01135, EC 6.3.4.4). Catalysed by adenylosuccinate synthase: BPP43_10225.
2. N6-(1,2-Dicarboxyethyl)-AMP => AMP. N6-(1,2-Dicarboxyethyl)-AMP <=> Fumarate + AMP (R01083, EC 4.3.2.2). Catalysed by adenylosuccinate lyase: BPP43_08510.
3. AMP => ADP. ATP + AMP <=> 2 ADP (R00127, EC 2.7.4.3). Catalysed by adenylate kinase: BPP43_03265.
4. ADP => ATP. Reaction R00331.

[Pyrimidine ribonucleotide biosynthesis, UMP => UDP/UTP,CDP/CTP (module M00052, partly present)]
1. UMP <=> UDP. ATP + UMP <=> ADP + UDP (R00158, EC 2.7.4.22). Catalysed by uridylate kinase: BPP43_00105.
2. UDP <=> UTP. Reaction R00156.
3. UTP => CTP. ATP + UTP + Ammonia <=> ADP + Orthophosphate + CTP (R00571, EC 6.3.4.2). Catalysed by CTP synthase: pyrG (BPP43_05240). Alternatively: ATP + UTP + L-Glutamine + H2O <=> ADP + Orthophosphate + CTP + L-Glutamate (R00573, EC 6.3.4.2). Catalysed by CTP synthase: pyrG.
4. CTP <=> CDP. Reaction R00570.

[Biotin biosynthesis, pimeloyl-ACP/CoA => biotin (module M00123, partly present)]
1. Pimeloyl-[acyl-carrier protein] => 8-Amino-7-oxononanoate. Reaction R10124.
2. New starting compound: Pimeloyl-CoA => 8-Amino-7-oxononanoate. Reaction R03210.
3. 8-Amino-7-oxononanoate => 7,8-Diaminononanoate. S-Adenosyl-L-methionine + 8-Amino-7-oxononanoate <=> S-Adenosyl-4-methylthio-2-oxobutanoate + 7,8-Diaminononanoate (R03231, EC 2.6.1.62). Catalysed by adenosylmethionine---8-amino-7-oxononanoate aminotransferase: BPP43_11155.
4. 7,8-Diaminononanoate => Dethiobiotin. ATP + 7,8-Diaminononanoate + CO2 <=> ADP + Orthophosphate + Dethiobiotin (R03182, EC 6.3.3.3). Catalysed by dethiobiotin synthetase: BPP43_11160.
5. Dethiobiotin => Biotin. Dethiobiotin + Sulfur donor + 2 S-Adenosyl-L-methionine + 2 e- + 2 H+ <=> Biotin + 2 L-Methionine + 2 5'-Deoxyadenosine (R01078, EC 2.8.1.6). Catalysed by biotin synthase: BPP43_05075, BPP43_11165.

[Thiamine biosynthesis, archaea, AIR (+ NAD+) => TMP/TPP (module M00896, partly present)]
1. Glycine + NAD+ => ADP-5-ethyl-4-methylthiazole-2-carboxylate. Reaction R12026.
2. ADP-5-ethyl-4-methylthiazole-2-carboxylate => 2-(2-Carboxy-4-methylthiazol-5-yl)ethyl phosphate. Reaction R10711.
3. New starting compound: Aminoimidazole ribotide => 4-Amino-2-methyl-5-(phosphooxymethyl)pyrimidine. Reaction R03472.
4. 4-Amino-2-methyl-5-(phosphooxymethyl)pyrimidine => 4-Amino-5-hydroxymethyl-2-methylpyrimidine diphosphate. ATP + 4-Amino-2-methyl-5-(phosphooxymethyl)pyrimidine <=> ADP + 4-Amino-5-hydroxymethyl-2-methylpyrimidine diphosphate (R04509, EC 2.7.4.7). Catalysed by hydroxymethylpyrimidine/phosphomethylpyrimidine kinase: BPP43_07495.
5. 4-Amino-5-hydroxymethyl-2-methylpyrimidine diphosphate + 2-(2-Carboxy-4-methylthiazol-5-yl)ethyl phosphate => Thiamin monophosphate. 4-Amino-5-hydroxymethyl-2-methylpyrimidine diphosphate + 2-(2-Carboxy-4-methylthiazol-5-yl)ethyl phosphate <=> Thiamin monophosphate + Diphosphate + CO2 (R10712, EC 2.5.1.3). Catalysed by thiamine-phosphate pyrophosphorylase: BPP43_00040.
6. Thiamin monophosphate => Thiamin diphosphate. ATP + Thiamin monophosphate <=> ADP + Thiamin diphosphate (R00617, EC 2.7.4.16). Catalysed by thiamine-monophosphate kinase: BPP43_06340.

[Further reactions]
L-Glutamate => L-Glutamyl-tRNA(Glu). tRNA(Glu) + L-Glutamate + ATP <=> L-Glutamyl-tRNA(Glu) + Diphosphate + AMP (R05578, EC 6.1.1.24). Catalysed by nondiscriminating glutamyl-tRNA synthetase: BPP43_01465.
Protoporphyrin => Heme. Protoporphyrin + Fe2+ <=> Heme + 2 H+ (R00310, EC 4.98.1.1). Catalysed by protoporphyrin/coproporphyrin ferrochelatase: BPP43_04280.
5-Amino-6-(1-D-ribitylamino)uracil + L-3,4-Dihydroxybutan-2-one 4-phosphate => 6,7-Dimethyl-8-(D-ribityl)lumazine. 5-Amino-6-(1-D-ribitylamino)uracil + L-3,4-Dihydroxybutan-2-one 4-phosphate <=> 6,7-Dimethyl-8-(D-ribityl)lumazine + 2 H2O + Orthophosphate (R04457, EC 2.5.1.78). Catalysed by 6,7-dimethyl-8-ribityllumazine synthase: BPP43_07935.
6,7-Dimethyl-8-(D-ribityl)lumazine => Riboflavin. 2 6,7-Dimethyl-8-(D-ribityl)lumazine <=> Riboflavin + 5-Amino-6-(1-D-ribitylamino)uracil (R00066, EC 2.5.1.9). Catalysed by riboflavin synthase: BPP43_07950.
Riboflavin => FMN. ATP + Riboflavin <=> ADP + FMN (R00549, EC 2.7.1.26). Catalysed by riboflavin kinase / FMN adenylyltransferase: BPP43_07105.
FMN => FAD. ATP + FMN <=> Diphosphate + FAD (R00161, EC 2.7.7.2). Catalysed by riboflavin kinase / FMN adenylyltransferase: BPP43_07105.
L-Tyrosine => Iminoglycine. L-Tyrosine + S-Adenosyl-L-methionine + Reduced acceptor <=> Iminoglycine + 4-Cresol + 5'-Deoxyadenosine + L-Methionine + Acceptor (R10246, EC 4.1.99.19). Catalysed by 2-iminoacetate synthase: thiH (BPP43_05065).
Adenosyl cobyrinate hexaamide => Adenosyl cobinamide. ATP + Adenosyl cobyrinate hexaamide + (R)-1-Aminopropan-2-ol <=> ADP + Orthophosphate + Adenosyl cobinamide (R07302, EC 6.3.1.10). Catalysed by adenosylcobinamide-phosphate synthase: BPP43_05360.
Adenosyl cobyrinate hexaamide => Adenosyl cobinamide phosphate. Adenosyl cobyrinate hexaamide + D-1-Aminopropan-2-ol O-phosphate + ATP <=> Adenosyl cobinamide phosphate + ADP + Orthophosphate (R06529, EC 6.3.1.10). Catalysed by adenosylcobinamide-phosphate synthase: BPP43_05360.
N1-(5-Phospho-alpha-D-ribosyl)-5,6-dimethylbenzimidazole => alpha-Ribazole. N1-(5-Phospho-alpha-D-ribosyl)-5,6-dimethylbenzimidazole + H2O <=> alpha-Ribazole + Orthophosphate (R04594, EC 3.1.3.73). Catalysed by alpha-ribazole phosphatase: BPP43_05365.
Coproporphyrin III => Fe-coproporphyrin III. Fe-coproporphyrin III + 2 H+ <=> Coproporphyrin III + Fe2+ (R11329, EC 4.99.1.9). Catalysed by protoporphyrin/coproporphyrin ferrochelatase: BPP43_04280.
Nicotinate D-ribonucleotide => Deamino-NAD+. ATP + Nicotinate D-ribonucleotide <=> Diphosphate + Deamino-NAD+ (R03005, EC 2.7.7.18). Catalysed by nicotinate-nucleotide adenylyltransferase: BPP43_02540.
Deamino-NAD+ => NAD+. ATP + Deamino-NAD+ + L-Glutamine + H2O <=> AMP + Diphosphate + NAD+ + L-Glutamate (R00257, EC 6.3.5.1). Catalysed by NAD+ synthase (glutamine-hydrolysing): BPP43_03425.
D-Fructose 6-phosphate => D-Mannose 6-phosphate. D-Mannose 6-phosphate <=> D-Fructose 6-phosphate (R00772, EC 5.3.1.8). Catalysed by mannose-6-phosphate isomerase: BPP43_00545.
Dihydropteroate => Dihydrofolate. ATP + Dihydropteroate + L-Glutamate <=> ADP + Orthophosphate + Dihydrofolate (R02237, EC 6.3.2.12, 6.3.2.17). Catalysed by dihydrofolate synthase / folylpolyglutamate synthase: BPP43_12050.
Dihydrofolate <=> Tetrahydrofolate. Tetrahydrofolate + NAD+ <=> Dihydrofolate + NADH + H+ (R00936, EC 1.5.1.3). Catalysed by dihydrofolate reductase: BPP43_04070.
Dihydrofolate <=> Tetrahydrofolate. Tetrahydrofolate + NADP+ <=> Dihydrofolate + NADPH + H+ (R00939, EC 1.5.1.3). Catalysed by dihydrofolate reductase: BPP43_04070.
UDP-glucose => UDP-glucuronate. UDP-glucose + H2O + 2 NAD+ <=> UDP-glucuronate + 2 NADH + 2 H+ (R00286, EC 1.1.1.22). Catalysed by UDPglucose 6-dehydrogenase: BPP43_01330.
Thiamin monophosphate => Thiamine. Thiamin monophosphate + H2O <=> Thiamine + Orthophosphate (R02135, EC 3.1.3.1). Catalysed by alkaline phosphatase: BPP43_11705.
L-Glutamine => Carbamoyl phosphate. 2 ATP + L-Glutamine + HCO3- + H2O <=> 2 ADP + Orthophosphate + L-Glutamate + Carbamoyl phosphate (R00575, EC 6.3.5.5). Catalysed by carbamoyl-phosphate synthase small subunit: BPP43_01765.
Carbamoyl phosphate => N-Carbamoyl-L-aspartate. Carbamoyl phosphate + L-Aspartate <=> Orthophosphate + N-Carbamoyl-L-aspartate (R01397, EC 2.1.3.2). Catalysed by aspartate carbamoyltransferase catalytic subunit: BPP43_02550.
N-Carbamoyl-L-aspartate => (S)-Dihydroorotate. (S)-Dihydroorotate + H2O <=> N-Carbamoyl-L-aspartate (R01993, EC 3.5.2.3). Catalysed by dihydroorotase: BPP43_02545.
(S)-Dihydroorotate => Orotate. (S)-Dihydroorotate + NAD+ <=> Orotate + H+ + NADH (R01869, EC 1.3.1.14). Catalysed by dihydroorotate dehydrogenase (NAD+) catalytic subunit: BPP43_09710.
Orotidine 5'-phosphate => UMP. Orotidine 5'-phosphate <=> UMP + CO2 (R00965, EC 4.1.1.23). Catalysed by orotidine-5'-phosphate decarboxylase: BPP43_09705.
L-Aspartate => beta-Alanine. L-Aspartate <=> beta-Alanine + CO2 (R00489, EC 4.1.1.11). Catalysed by aspartate 1-decarboxylase: BPP43_02670.
3-Aminopropanal => beta-Alanine. 3-Aminopropanal + NAD+ + H2O <=> beta-Alanine + NADH + H+ (R00904, EC 1.2.1.3). Catalysed by aldehyde dehydrogenase (NAD+): BPP43_04050.
8-Amino-7-(carboxyamino)nonanoate => Dethiobiotin. 8-Amino-7-(carboxyamino)nonanoate + ATP <=> Dethiobiotin + ADP + Orthophosphate (R12934, EC 6.3.3.3). Catalysed by dethiobiotin synthetase: BPP43_11160.
7,8-Dihydroneopterin 3'-triphosphate => 7,8-Dihydroneopterin. 7,8-Dihydroneopterin 3'-triphosphate + 3 H2O <=> 7,8-Dihydroneopterin + 3 Orthophosphate (R04620, EC 3.1.3.1). Catalysed by alkaline phosphatase: BPP43_11705.
4-Methyl-5-(2-phosphooxyethyl)thiazole + 4-Amino-5-hydroxymethyl-2-methylpyrimidine diphosphate => Thiamin monophosphate. 4-Amino-5-hydroxymethyl-2-methylpyrimidine diphosphate + 4-Methyl-5-(2-phosphooxyethyl)thiazole <=> Diphosphate + Thiamin monophosphate (R03223, EC 2.5.1.3). Catalysed by thiamine-phosphate pyrophosphorylase: BPP43_00040.
NAD+ => NADP+. ATP + NAD+ <=> ADP + NADP+ (R00104, EC 2.7.1.23). Catalysed by NAD+ kinase: BPP43_05345.
Dihydrofolate <=> Folate. Dihydrofolate + NAD+ <=> Folate + NADH + H+ (R02235, EC 1.5.1.3). Catalysed by dihydrofolate reductase: BPP43_04070.
Folate => Tetrahydrofolate. Tetrahydrofolate + 2 NAD+ <=> Folate + 2 NADH + 2 H+ (R00937, EC 1.5.1.3). Catalysed by dihydrofolate reductase: BPP43_04070.
Tetrahydrofolate <=> THF-L-glutamate. ATP + Tetrahydrofolate + L-Glutamate <=> ADP + Orthophosphate + THF-L-glutamate (R00942, EC 6.3.2.17). Catalysed by dihydrofolate synthase / folylpolyglutamate synthase: BPP43_12050.
Folate => Tetrahydrofolate. Tetrahydrofolate + 2 NADP+ <=> Folate + 2 NADPH + 2 H+ (R00940, EC 1.5.1.3). Catalysed by dihydrofolate reductase: BPP43_04070.
Dihydrofolate <=> Folate. Dihydrofolate + NADP+ <=> Folate + NADPH + H+ (R02236, EC 1.5.1.3). Catalysed by dihydrofolate reductase: BPP43_04070.
Thiamine => 5-(2-Hydroxyethyl)-4-methylthiazole + 4-Amino-5-hydroxymethyl-2-methylpyrimidine. Thiamine + H2O <=> 4-Amino-5-hydroxymethyl-2-methylpyrimidine + 5-(2-Hydroxyethyl)-4-methylthiazole + H+ (R02133, EC 3.5.99.2). Catalysed by thiaminase (transcriptional activator TenA): BPP43_02745.
4-Amino-5-hydroxymethyl-2-methylpyrimidine => 4-Amino-2-methyl-5-(phosphooxymethyl)pyrimidine. ATP + 4-Amino-5-hydroxymethyl-2-methylpyrimidine <=> ADP + 4-Amino-2-methyl-5-(phosphooxymethyl)pyrimidine (R03471, EC 2.7.1.49). Catalysed by hydroxymethylpyrimidine/phosphomethylpyrimidine kinase: BPP43_07495.
5-(2-Hydroxyethyl)-4-methylthiazole => 4-Methyl-5-(2-phosphooxyethyl)thiazole. ATP + 5-(2-Hydroxyethyl)-4-methylthiazole <=> ADP + 4-Methyl-5-(2-phosphooxyethyl)thiazole (R04448, EC 2.7.1.50). Catalysed by hydroxyethylthiazole kinase: BPP43_04675.
Pyridoxal <=> Pyridoxal phosphate. ATP + Pyridoxal <=> ADP + Pyridoxal phosphate (R00174, EC 2.7.1.35). Catalysed by pyridoxine kinase: BPP43_02975.
L-Methionine => S-Adenosyl-L-methionine. Orthophosphate + Diphosphate + S-Adenosyl-L-methionine <=> ATP + L-Methionine + H2O (R00177, EC 2.5.1.6). Catalysed by S-adenosylmethionine synthetase: BPP43_04625.
Nicotinamide => Nicotinate. Nicotinamide + H2O <=> Nicotinate + Ammonia (R01268, EC 3.5.1.19). Catalysed by nicotinamidase/pyrazinamidase: BPP43_01455.
Nicotinate => Nicotinate D-ribonucleotide. Nicotinate D-ribonucleotide + Diphosphate + ADP + Orthophosphate <=> Nicotinate + 5-Phospho-alpha-D-ribose 1-diphosphate + ATP + H2O + H+ (R01724, EC 6.3.4.21). Catalysed by nicotinate phosphoribosyltransferase: BPP43_06625.
Pyridoxine <=> Pyridoxine phosphate. ATP + Pyridoxine <=> ADP + Pyridoxine phosphate (R01909, EC 2.7.1.35). Catalysed by pyridoxine kinase: BPP43_02975.
L-Cysteine => [Enzyme]-S-sulfanylcysteine. [Enzyme]-cysteine + L-Cysteine <=> [Enzyme]-S-sulfanylcysteine + L-Alanine (R07460, EC 2.8.1.7). Catalysed by cysteine desulfurase: BPP43_01835.
7,8-Dihydrobiopterin => Tetrahydrobiopterin. Tetrahydrobiopterin + NADP+ <=> 7,8-Dihydrobiopterin + NADPH + H+ (R11765, EC 1.5.1.3). Catalysed by dihydrofolate reductase: BPP43_04070.
THF-polyglutamate <=> THF-polyglutamate. ATP + THF-polyglutamate(n) + L-Glutamate <=> ADP + Orthophosphate + THF-polyglutamate(n+1) (R04241, EC 6.3.2.17). Catalysed by dihydrofolate synthase / folylpolyglutamate synthase: BPP43_12050.

[Modules complete in this genome]
C1-unit interconversion, prokaryotes (M00140)
Coenzyme A biosynthesis, pantothenate => CoA (M00120)
